Fatty Acid Degradation in an organism or community that the file does not name
Subsystem of bin17.fa_assembly.RAST.mdl (vicru93/Community-scale-metabolic-modelling-in-AD), a genome-scale metabolic model of an organism or community that the file does not name. It holds 9 reactions and 4 genes.
The model file names no subsystems; reactions are grouped by the subsystem or pathway that their identifiers have in BiGG, VMH, KEGG or MetaCyc, so a group may be only a fragment of its pathway.

- FAD + H+ + Octanoyl-CoA <-> FADH2 + (2E)-Octenoyl-CoA in the cytosol. Octanoyl-CoA:oxygen 2-oxidoreductase (EC 1.3.99.13, 1.3.99.-, 1.3.3.6, 1.3.99.3), encoded by bin17.fa_assembly.RAST.CDS.1355_mRNA and bin17.fa_assembly.RAST.CDS.624_mRNA and bin17.fa_assembly.RAST.CDS.1355 and bin17.fa_assembly.RAST.CDS.624.
- FAD + H+ + Lauroyl-CoA <-> FADH2 + (2E)-Dodecenoyl-CoA in the cytosol. Lauroyl-CoA:(acceptor) 2,3-oxidoreductase (EC 1.3.99.13, 1.3.99.-, 1.3.3.6, 1.3.99.3), encoded by bin17.fa_assembly.RAST.CDS.1355_mRNA and bin17.fa_assembly.RAST.CDS.624_mRNA and bin17.fa_assembly.RAST.CDS.1355 and bin17.fa_assembly.RAST.CDS.624.
- FAD + H+ + Decanoyl-CoA <-> FADH2 + (2E)-Decenoyl-CoA in the cytosol. Decanoyl-CoA:(acceptor) 2,3-oxidoreductase (EC 1.3.99.13, 1.3.99.-, 1.3.3.6, 1.3.99.3), encoded by bin17.fa_assembly.RAST.CDS.1355_mRNA and bin17.fa_assembly.RAST.CDS.624_mRNA and bin17.fa_assembly.RAST.CDS.1355 and bin17.fa_assembly.RAST.CDS.624.
- FAD + H+ + Glutaryl-CoA -> CO2 + Crotonyl-CoA + FADH2 in the cytosol. Glutaryl-CoA:(acceptor) 2,3-oxidoreductase (decarboxylating) (EC 1.3.99.7), encoded by bin17.fa_assembly.RAST.CDS.1355_mRNA and bin17.fa_assembly.RAST.CDS.624_mRNA and bin17.fa_assembly.RAST.CDS.1355 and bin17.fa_assembly.RAST.CDS.624.
- Crotonyl-CoA + FADH2 -> FAD + H+ + Butyryl-CoA in the cytosol. Butanoyl-CoA:oxygen 2-oxidoreductase (EC 1.3.8.1, 1.3.3.6, 1.3.99.2, 1.3.99.3, 1.3.99.-), encoded by bin17.fa_assembly.RAST.CDS.1355_mRNA and bin17.fa_assembly.RAST.CDS.624_mRNA and bin17.fa_assembly.RAST.CDS.1355 and bin17.fa_assembly.RAST.CDS.624.
- FAD + H+ + Myristoyl-CoA <-> FADH2 + (2E)-Tetradecenoyl-CoA in the cytosol. Tetradecanoyl-CoA:(acceptor) 2,3-oxidoreductase (EC 1.3.99.13, 1.3.99.-, 1.3.3.6, 1.3.99.3), encoded by bin17.fa_assembly.RAST.CDS.1355_mRNA and bin17.fa_assembly.RAST.CDS.624_mRNA and bin17.fa_assembly.RAST.CDS.1355 and bin17.fa_assembly.RAST.CDS.624.
- FAD + H+ + Palmitoyl-CoA <-> FADH2 + (2E)-Hexadecenoyl-CoA in the cytosol. Palmitoyl-CoA:oxygen 2-oxidoreductase (EC 1.3.8.9, 1.3.3.6, 1.3.99.13, 1.3.99.3, 1.3.99.-), encoded by bin17.fa_assembly.RAST.CDS.1355_mRNA and bin17.fa_assembly.RAST.CDS.624_mRNA and bin17.fa_assembly.RAST.CDS.1355 and bin17.fa_assembly.RAST.CDS.624.
- FAD + H+ + Hexanoyl-CoA <-> FADH2 + (2E)-Hexenoyl-CoA in the cytosol. Hexanoyl-CoA:(acceptor) 2,3-oxidoreductase (EC 1.3.8.1, 1.3.3.6, 1.3.99.13, 1.3.99.3, 1.3.99.-), encoded by bin17.fa_assembly.RAST.CDS.1355_mRNA and bin17.fa_assembly.RAST.CDS.624_mRNA and bin17.fa_assembly.RAST.CDS.1355 and bin17.fa_assembly.RAST.CDS.624.
- 2 Acetyl-CoA -> CoA + Acetoacetyl-CoA in the cytosol. Acetyl-CoA:acetyl-CoA C-acetyltransferase (EC 2.3.1.9), no gene assigned.

Genes: bin17.fa_assembly.RAST.CDS.1355_mRNA, bin17.fa_assembly.RAST.CDS.624_mRNA, bin17.fa_assembly.RAST.CDS.1355, bin17.fa_assembly.RAST.CDS.624